One subsystem of Streptomyces coelicolor A3(2) (jmcamza/biotech-strains-gems), a genome-scale metabolic model of Streptomyces coelicolor: 11 reactions and 17 genes.
The model file names no subsystems; reactions are grouped by the subsystem or pathway that their identifiers have in BiGG, VMH, KEGG or MetaCyc, so a group may be only a fragment of its pathway.

1. Beta-D-Glucose-6-phosphate NADP+ 1-oxoreductase, EC 1.1.1.49
   NADP+ + Beta D glucose 6 phosphate -> 6-phospho-D-glucono-1,5-lactone + H+ + NADPH  (cytosol)
   Genes: NP_624662.1

2. Glucose 6-phosphate dehydrogenase, EC 1.1.1.49
   D-Glucose 6-phosphate + NADP+ <-> 6-phospho-D-glucono-1,5-lactone + H+ + NADPH  (cytosol)
   Genes: NP_624662.1 or NP_626202.1

3. 6-phosphogluconolactonase, EC 3.1.1.31
   6-phospho-D-glucono-1,5-lactone + H2O -> 6-Phospho-D-gluconate + H+  (cytosol)
   Genes: NP_625410.1 or NP_626204.1

4. 6-phosphogluconate dehydratase, EC 4.2.1.12
   6-Phospho-D-gluconate -> 2-Dehydro-3-deoxy-D-gluconate 6-phosphate + H2O  (cytosol)
   Genes: NP_639840.1

5. 2-dehydro-3-deoxy-phosphogluconate aldolase, EC 4.1.2.55
   2-Dehydro-3-deoxy-D-gluconate 6-phosphate -> Glyceraldehyde 3-phosphate + Pyruvate  (cytosol)
   Genes: NP_626546.1 or NP_627676.1 or NP_627696.1

6. Transaldolase, EC 2.2.1.2
   Glyceraldehyde 3-phosphate + Sedoheptulose 7-phosphate <-> D-Erythrose 4-phosphate + D-Fructose 6-phosphate  (cytosol)
   Genes: NP_626201.1

7. Transketolase, EC 2.2.1.1
   D-Erythrose 4-phosphate + D-Xylulose 5-phosphate <-> D-Fructose 6-phosphate + Glyceraldehyde 3-phosphate  (cytosol)
   Genes: NP_626200.1 or NP_630579.1

8. Transketolase, EC 2.2.1.1
   Alpha-D-Ribose 5-phosphate + D-Xylulose 5-phosphate <-> Glyceraldehyde 3-phosphate + Sedoheptulose 7-phosphate  (cytosol)
   Genes: NP_626200.1 or NP_630579.1

9. Phosphogluconate dehydrogenase, EC 1.1.1.44
   6-Phospho-D-gluconate + NADP+ -> CO2 + NADPH + D-Ribulose 5-phosphate  (cytosol)
   Genes: NP_625271.1 or NP_628064.1

10. Ribulose 5-phosphate 3-epimerase, EC 5.1.3.1
   D-Ribulose 5-phosphate <-> D-Xylulose 5-phosphate  (cytosol)
   Genes: NP_625745.1

11. Ribose-5-phosphate isomerase, EC 5.3.1.6
   Alpha-D-Ribose 5-phosphate <-> D-Ribulose 5-phosphate  (cytosol)
   Genes: NP_624891.1 or NP_625513.1 or NP_626863.1

Genes: NP_626546.1, NP_627676.1, NP_627696.1, NP_639840.1, NP_624662.1, NP_626202.1, NP_625271.1, NP_628064.1, NP_625410.1, NP_626204.1, NP_625745.1, NP_624891.1, NP_625513.1, NP_626863.1, NP_626201.1, NP_626200.1, NP_630579.1

Subsystem: Pentose phosphate pathway